Pathway: Metabolic pathways - Pseudomonas thivervalensis (part 1 of 4)
KEGG pathway pthv01100
Organism: Pseudomonas thivervalensis (Prokaryotes > Bacteria > other Gammaproteobacteria > Pseudomonas)
Genes are placed on KEGG's reference pathway by orthology. The organism may not use every step.
Only part of this genome's gene assignments is listed here.
Class: Pathway map

beta-Oxidation (module M00087, complete in this genome)
Step 1: Palmitoyl-CoA <=> trans-Hexadec-2-enoyl-CoA. Palmitoyl-CoA + FAD <=> trans-Hexadec-2-enoyl-CoA + FADH2 (R01279, EC 1.3.99.-). Catalysed by acyl-CoA dehydrogenase: fadE (CE140_19675).
Step 2: trans-Hexadec-2-enoyl-CoA <=> (S)-3-Hydroxyhexadecanoyl-CoA. (S)-3-Hydroxyhexadecanoyl-CoA <=> trans-Hexadec-2-enoyl-CoA + H2O (R04738, EC 4.2.1.17). Catalysed by 3-hydroxyacyl-CoA dehydrogenase / enoyl-CoA hydratase / 3-hydroxybutyryl-CoA epimerase: CE140_19290; 3-hydroxyacyl-CoA dehydrogenase / enoyl-CoA hydratase / 3-hydroxybutyryl-CoA epimerase / enoyl-CoA isomerase: fadB (CE140_10565).
Step 3: (S)-3-Hydroxyhexadecanoyl-CoA <=> 3-Oxopalmitoyl-CoA. (S)-3-Hydroxyhexadecanoyl-CoA + NAD+ <=> 3-Oxopalmitoyl-CoA + NADH + H+ (R04737, EC 1.1.1.35). Catalysed by 3-hydroxyacyl-CoA dehydrogenase / enoyl-CoA hydratase / 3-hydroxybutyryl-CoA epimerase: CE140_19290; 3-hydroxyacyl-CoA dehydrogenase / enoyl-CoA hydratase / 3-hydroxybutyryl-CoA epimerase / enoyl-CoA isomerase: fadB.
Step 4: 3-Oxopalmitoyl-CoA <=> Tetradecanoyl-CoA + Acetyl-CoA. Tetradecanoyl-CoA + Acetyl-CoA <=> CoA + 3-Oxopalmitoyl-CoA (R03991, EC 2.3.1.16). Catalysed by acetyl-CoA acyltransferase: fadA (CE140_10560), CE140_11710.
Step 5: Tetradecanoyl-CoA <=> trans-Tetradec-2-enoyl-CoA. Tetradecanoyl-CoA + FAD <=> trans-Tetradec-2-enoyl-CoA + FADH2 (R03990, EC 1.3.99.-). Catalysed by acyl-CoA dehydrogenase: fadE.
Step 6: trans-Tetradec-2-enoyl-CoA <=> (S)-3-Hydroxytetradecanoyl-CoA. (S)-3-Hydroxytetradecanoyl-CoA <=> trans-Tetradec-2-enoyl-CoA + H2O (R04740, EC 4.2.1.17). Catalysed by 3-hydroxyacyl-CoA dehydrogenase / enoyl-CoA hydratase / 3-hydroxybutyryl-CoA epimerase: CE140_19290; 3-hydroxyacyl-CoA dehydrogenase / enoyl-CoA hydratase / 3-hydroxybutyryl-CoA epimerase / enoyl-CoA isomerase: fadB.
Step 7: (S)-3-Hydroxytetradecanoyl-CoA <=> 3-Oxotetradecanoyl-CoA. (S)-3-Hydroxytetradecanoyl-CoA + NAD+ <=> 3-Oxotetradecanoyl-CoA + NADH (R04739, EC 1.1.1.35). Catalysed by 3-hydroxyacyl-CoA dehydrogenase / enoyl-CoA hydratase / 3-hydroxybutyryl-CoA epimerase: CE140_19290; 3-hydroxyacyl-CoA dehydrogenase / enoyl-CoA hydratase / 3-hydroxybutyryl-CoA epimerase / enoyl-CoA isomerase: fadB.
Step 8: 3-Oxotetradecanoyl-CoA <=> Lauroyl-CoA + Acetyl-CoA. Lauroyl-CoA + Acetyl-CoA <=> CoA + 3-Oxotetradecanoyl-CoA (R03858, EC 2.3.1.16). Catalysed by acetyl-CoA acyltransferase: fadA, CE140_11710.
Step 9: Lauroyl-CoA <=> 2-trans-Dodecenoyl-CoA. Lauroyl-CoA + FAD <=> 2-trans-Dodecenoyl-CoA + FADH2 (R03857, EC 1.3.99.-). Catalysed by acyl-CoA dehydrogenase: fadE.
Step 10: 2-trans-Dodecenoyl-CoA <=> (S)-3-Hydroxydodecanoyl-CoA. (S)-3-Hydroxydodecanoyl-CoA <=> 2-trans-Dodecenoyl-CoA + H2O (R04170, EC 4.2.1.17). Catalysed by 3-hydroxyacyl-CoA dehydrogenase / enoyl-CoA hydratase / 3-hydroxybutyryl-CoA epimerase: CE140_19290; 3-hydroxyacyl-CoA dehydrogenase / enoyl-CoA hydratase / 3-hydroxybutyryl-CoA epimerase / enoyl-CoA isomerase: fadB.
Step 11: (S)-3-Hydroxydodecanoyl-CoA <=> 3-Oxododecanoyl-CoA. (S)-3-Hydroxydodecanoyl-CoA + NAD+ <=> 3-Oxododecanoyl-CoA + NADH + H+ (R04741, EC 1.1.1.35). Catalysed by 3-hydroxyacyl-CoA dehydrogenase / enoyl-CoA hydratase / 3-hydroxybutyryl-CoA epimerase: CE140_19290; 3-hydroxyacyl-CoA dehydrogenase / enoyl-CoA hydratase / 3-hydroxybutyryl-CoA epimerase / enoyl-CoA isomerase: fadB.
Step 12: 3-Oxododecanoyl-CoA <=> Decanoyl-CoA + Acetyl-CoA. Decanoyl-CoA + Acetyl-CoA <=> CoA + 3-Oxododecanoyl-CoA (R04742, EC 2.3.1.16). Catalysed by acetyl-CoA acyltransferase: fadA, CE140_11710.
Step 13: Decanoyl-CoA <=> trans-Dec-2-enoyl-CoA. Decanoyl-CoA + FAD <=> trans-Dec-2-enoyl-CoA + FADH2 (R04754, EC 1.3.99.-). Catalysed by acyl-CoA dehydrogenase: fadE.
Step 14: trans-Dec-2-enoyl-CoA <=> (S)-Hydroxydecanoyl-CoA. (S)-Hydroxydecanoyl-CoA <=> trans-Dec-2-enoyl-CoA + H2O (R04744, EC 4.2.1.17). Catalysed by 3-hydroxyacyl-CoA dehydrogenase / enoyl-CoA hydratase / 3-hydroxybutyryl-CoA epimerase: CE140_19290; 3-hydroxyacyl-CoA dehydrogenase / enoyl-CoA hydratase / 3-hydroxybutyryl-CoA epimerase / enoyl-CoA isomerase: fadB.
Step 15: (S)-Hydroxydecanoyl-CoA <=> 3-Oxodecanoyl-CoA. Reaction R04743.
Step 16: 3-Oxodecanoyl-CoA <=> Octanoyl-CoA + Acetyl-CoA. Octanoyl-CoA + Acetyl-CoA <=> CoA + 3-Oxodecanoyl-CoA (R03778, EC 2.3.1.16). Catalysed by acetyl-CoA acyltransferase: fadA, CE140_11710.
Step 17: Octanoyl-CoA <=> trans-Oct-2-enoyl-CoA. Octanoyl-CoA + FAD <=> trans-Oct-2-enoyl-CoA + FADH2 (R03777, EC 1.3.99.-). Catalysed by acyl-CoA dehydrogenase: fadE.
Step 18: trans-Oct-2-enoyl-CoA <=> (S)-3-Hydroxyoctanoyl-CoA. (S)-3-Hydroxyoctanoyl-CoA <=> trans-Oct-2-enoyl-CoA + H2O (R04746, EC 4.2.1.17). Catalysed by 3-hydroxyacyl-CoA dehydrogenase / enoyl-CoA hydratase / 3-hydroxybutyryl-CoA epimerase: CE140_19290; 3-hydroxyacyl-CoA dehydrogenase / enoyl-CoA hydratase / 3-hydroxybutyryl-CoA epimerase / enoyl-CoA isomerase: fadB.
Step 19: (S)-3-Hydroxyoctanoyl-CoA <=> 3-Oxooctanoyl-CoA. (S)-3-Hydroxyoctanoyl-CoA + NAD+ <=> 3-Oxooctanoyl-CoA + NADH + H+ (R04745, EC 1.1.1.35). Catalysed by 3-hydroxyacyl-CoA dehydrogenase / enoyl-CoA hydratase / 3-hydroxybutyryl-CoA epimerase: CE140_19290; 3-hydroxyacyl-CoA dehydrogenase / enoyl-CoA hydratase / 3-hydroxybutyryl-CoA epimerase / enoyl-CoA isomerase: fadB.
Step 20: 3-Oxooctanoyl-CoA <=> Hexanoyl-CoA + Acetyl-CoA. Hexanoyl-CoA + Acetyl-CoA <=> CoA + 3-Oxooctanoyl-CoA (R04747, EC 2.3.1.16). Catalysed by acetyl-CoA acyltransferase: fadA, CE140_11710.
Step 21: Hexanoyl-CoA <=> trans-Hex-2-enoyl-CoA. Hexanoyl-CoA + FAD <=> trans-Hex-2-enoyl-CoA + FADH2 (R04751, EC 1.3.99.-). Catalysed by acyl-CoA dehydrogenase: fadE.
Step 22: trans-Hex-2-enoyl-CoA <=> (S)-Hydroxyhexanoyl-CoA. (S)-Hydroxyhexanoyl-CoA <=> trans-Hex-2-enoyl-CoA + H2O (R04749, EC 4.2.1.17). Catalysed by 3-hydroxyacyl-CoA dehydrogenase / enoyl-CoA hydratase / 3-hydroxybutyryl-CoA epimerase: CE140_19290; 3-hydroxyacyl-CoA dehydrogenase / enoyl-CoA hydratase / 3-hydroxybutyryl-CoA epimerase / enoyl-CoA isomerase: fadB.
Step 23: (S)-Hydroxyhexanoyl-CoA <=> 3-Oxohexanoyl-CoA. (S)-Hydroxyhexanoyl-CoA + NAD+ <=> 3-Oxohexanoyl-CoA + NADH + H+ (R04748, EC 1.1.1.35). Catalysed by 3-hydroxyacyl-CoA dehydrogenase / enoyl-CoA hydratase / 3-hydroxybutyryl-CoA epimerase: CE140_19290; 3-hydroxyacyl-CoA dehydrogenase / enoyl-CoA hydratase / 3-hydroxybutyryl-CoA epimerase / enoyl-CoA isomerase: fadB.
Step 24: 3-Oxohexanoyl-CoA <=> Butanoyl-CoA + Acetyl-CoA. Acetyl-CoA + Butanoyl-CoA <=> CoA + 3-Oxohexanoyl-CoA (R01177, EC 2.3.1.16, 2.3.1.9). Catalysed by acetyl-CoA C-acetyltransferase: CE140_16260; acetyl-CoA acyltransferase: fadA, CE140_11710.
Step 25: Butanoyl-CoA <=> Crotonoyl-CoA. Butanoyl-CoA + FAD <=> FADH2 + Crotonoyl-CoA (R01175, EC 1.3.99.-). Catalysed by acyl-CoA dehydrogenase: fadE.
Step 26: Crotonoyl-CoA <=> (S)-3-Hydroxybutanoyl-CoA. (S)-3-Hydroxybutanoyl-CoA <=> Crotonoyl-CoA + H2O (R03026, EC 4.2.1.17). Catalysed by 3-hydroxyacyl-CoA dehydrogenase / enoyl-CoA hydratase / 3-hydroxybutyryl-CoA epimerase: CE140_19290; 3-hydroxyacyl-CoA dehydrogenase / enoyl-CoA hydratase / 3-hydroxybutyryl-CoA epimerase / enoyl-CoA isomerase: fadB.
Step 27: (S)-3-Hydroxybutanoyl-CoA <=> Acetoacetyl-CoA. (S)-3-Hydroxybutanoyl-CoA + NAD+ <=> Acetoacetyl-CoA + NADH + H+ (R01975, EC 1.1.1.35). Catalysed by 3-hydroxyacyl-CoA dehydrogenase / enoyl-CoA hydratase / 3-hydroxybutyryl-CoA epimerase: CE140_19290; 3-hydroxyacyl-CoA dehydrogenase / enoyl-CoA hydratase / 3-hydroxybutyryl-CoA epimerase / enoyl-CoA isomerase: fadB.
Step 28: Acetoacetyl-CoA <=> Acetyl-CoA. 2 Acetyl-CoA <=> CoA + Acetoacetyl-CoA (R00238, EC 2.3.1.16, 2.3.1.9). Catalysed by acetyl-CoA C-acetyltransferase: CE140_16260; acetyl-CoA acyltransferase: fadA, CE140_11710.

Fatty acid biosynthesis, elongation (module M00083, complete in this genome)
Step 1: Acetyl-[acyl-carrier protein] + Malonyl-[acyl-carrier protein] <=> Acetoacetyl-[acp]. Acetyl-[acyl-carrier protein] + Malonyl-[acyl-carrier protein] <=> Acetoacetyl-[acp] + CO2 + Acyl-carrier protein (R04355, EC 2.3.1.179). Catalysed by 3-oxoacyl-[acyl-carrier-protein] synthase II: fabF (CE140_08635).
Step 2: Acetoacetyl-[acp] <=> (3R)-3-Hydroxybutanoyl-[acyl-carrier protein]. (3R)-3-Hydroxybutanoyl-[acyl-carrier protein] + NADP+ <=> Acetoacetyl-[acp] + NADPH + H+ (R04533, EC 1.1.1.100). Catalysed by 3-oxoacyl-[acyl-carrier protein] reductase: CE140_06145.
Step 3: (3R)-3-Hydroxybutanoyl-[acyl-carrier protein] <=> But-2-enoyl-[acyl-carrier protein]. (3R)-3-Hydroxybutanoyl-[acyl-carrier protein] <=> But-2-enoyl-[acyl-carrier protein] + H2O (R04428, EC 4.2.1.59). Catalysed by 3-hydroxyacyl-[acyl-carrier protein] dehydratase / trans-2-decenoyl-[acyl-carrier protein] isomerase: fabA (CE140_19930); 3-hydroxyacyl-[acyl-carrier-protein] dehydratase: fabZ (CE140_14115).
Step 4: But-2-enoyl-[acyl-carrier protein] <=> Butyryl-[acp]. Reaction R04429 or R04430.
Step 5: Butyryl-[acp] + Malonyl-[acyl-carrier protein] <=> 3-Oxohexanoyl-[acp]. Butyryl-[acp] + Malonyl-[acyl-carrier protein] <=> 3-Oxohexanoyl-[acp] + CO2 + Acyl-carrier protein (R04952, EC 2.3.1.179). Catalysed by 3-oxoacyl-[acyl-carrier-protein] synthase II: fabF.
Step 6: 3-Oxohexanoyl-[acp] <=> (3R)-3-Hydroxyhexanoyl-[acyl-carrier protein]. (3R)-3-Hydroxyhexanoyl-[acyl-carrier protein] + NADP+ <=> 3-Oxohexanoyl-[acp] + NADPH + H+ (R04953, EC 1.1.1.100). Catalysed by 3-oxoacyl-[acyl-carrier protein] reductase: CE140_06145.
Step 7: (3R)-3-Hydroxyhexanoyl-[acyl-carrier protein] <=> trans-Hex-2-enoyl-[acp]. (3R)-3-Hydroxyhexanoyl-[acyl-carrier protein] <=> trans-Hex-2-enoyl-[acp] + H2O (R04954, EC 4.2.1.59). Catalysed by 3-hydroxyacyl-[acyl-carrier protein] dehydratase / trans-2-decenoyl-[acyl-carrier protein] isomerase: fabA; 3-hydroxyacyl-[acyl-carrier-protein] dehydratase: fabZ.
Step 8: trans-Hex-2-enoyl-[acp] <=> Hexanoyl-[acp]. Reaction R04955 or R04956.
Step 9: Hexanoyl-[acp] + Malonyl-[acyl-carrier protein] <=> 3-Oxooctanoyl-[acp]. Hexanoyl-[acp] + Malonyl-[acyl-carrier protein] <=> 3-Oxooctanoyl-[acp] + CO2 + Acyl-carrier protein (R04957, EC 2.3.1.179). Catalysed by 3-oxoacyl-[acyl-carrier-protein] synthase II: fabF.
Step 10: 3-Oxooctanoyl-[acp] <=> (3R)-3-Hydroxyoctanoyl-[acyl-carrier protein]. (3R)-3-Hydroxyoctanoyl-[acyl-carrier protein] + NADP+ <=> 3-Oxooctanoyl-[acp] + NADPH + H+ (R04536, EC 1.1.1.100). Catalysed by 3-oxoacyl-[acyl-carrier protein] reductase: CE140_06145.
Step 11: (3R)-3-Hydroxyoctanoyl-[acyl-carrier protein] <=> trans-Oct-2-enoyl-[acp]. (3R)-3-Hydroxyoctanoyl-[acyl-carrier protein] <=> trans-Oct-2-enoyl-[acp] + H2O (R04537, EC 4.2.1.59). Catalysed by 3-hydroxyacyl-[acyl-carrier protein] dehydratase / trans-2-decenoyl-[acyl-carrier protein] isomerase: fabA; 3-hydroxyacyl-[acyl-carrier-protein] dehydratase: fabZ.
Step 12: trans-Oct-2-enoyl-[acp] <=> Octanoyl-[acp]. Reaction R04958 or R04959.
Step 13: Octanoyl-[acp] + Malonyl-[acyl-carrier protein] <=> 3-Oxodecanoyl-[acp]. Octanoyl-[acp] + Malonyl-[acyl-carrier protein] <=> 3-Oxodecanoyl-[acp] + CO2 + Acyl-carrier protein (R04960, EC 2.3.1.179). Catalysed by 3-oxoacyl-[acyl-carrier-protein] synthase II: fabF.
Step 14: 3-Oxodecanoyl-[acp] <=> (3R)-3-Hydroxydecanoyl-[acyl-carrier protein]. (3R)-3-Hydroxydecanoyl-[acyl-carrier protein] + NADP+ <=> 3-Oxodecanoyl-[acp] + NADPH (R04534, EC 1.1.1.100). Catalysed by 3-oxoacyl-[acyl-carrier protein] reductase: CE140_06145.
Step 15: (3R)-3-Hydroxydecanoyl-[acyl-carrier protein] <=> trans-Dec-2-enoyl-[acp]. (3R)-3-Hydroxydecanoyl-[acyl-carrier protein] <=> trans-Dec-2-enoyl-[acp] + H2O (R04535, EC 4.2.1.59). Catalysed by 3-hydroxyacyl-[acyl-carrier protein] dehydratase / trans-2-decenoyl-[acyl-carrier protein] isomerase: fabA; 3-hydroxyacyl-[acyl-carrier-protein] dehydratase: fabZ.
Step 16: trans-Dec-2-enoyl-[acp] <=> Decanoyl-[acp]. Reaction R04961 or R04962.
Step 17: Decanoyl-[acp] + Malonyl-[acyl-carrier protein] <=> 3-Oxododecanoyl-[acp]. Decanoyl-[acp] + Malonyl-[acyl-carrier protein] <=> 3-Oxododecanoyl-[acp] + CO2 + Acyl-carrier protein (R04963, EC 2.3.1.179). Catalysed by 3-oxoacyl-[acyl-carrier-protein] synthase II: fabF.
Step 18: 3-Oxododecanoyl-[acp] <=> (3R)-3-Hydroxydodecanoyl-[acyl-carrier protein]. (3R)-3-Hydroxydodecanoyl-[acyl-carrier protein] + NADP+ <=> 3-Oxododecanoyl-[acp] + NADPH + H+ (R04964, EC 1.1.1.100). Catalysed by 3-oxoacyl-[acyl-carrier protein] reductase: CE140_06145.
Step 19: (3R)-3-Hydroxydodecanoyl-[acyl-carrier protein] <=> trans-Dodec-2-enoyl-[acp]. (3R)-3-Hydroxydodecanoyl-[acyl-carrier protein] <=> trans-Dodec-2-enoyl-[acp] + H2O (R04965, EC 4.2.1.59). Catalysed by 3-hydroxyacyl-[acyl-carrier protein] dehydratase / trans-2-decenoyl-[acyl-carrier protein] isomerase: fabA; 3-hydroxyacyl-[acyl-carrier-protein] dehydratase: fabZ.
Step 20: trans-Dodec-2-enoyl-[acp] <=> Dodecanoyl-[acyl-carrier protein]. Reaction R04724 or R04725.
Step 21: Dodecanoyl-[acyl-carrier protein] + Malonyl-[acyl-carrier protein] <=> 3-Oxotetradecanoyl-[acp]. Dodecanoyl-[acyl-carrier protein] + Malonyl-[acyl-carrier protein] <=> 3-Oxotetradecanoyl-[acp] + CO2 + Acyl-carrier protein (R04726, EC 2.3.1.179). Catalysed by 3-oxoacyl-[acyl-carrier-protein] synthase II: fabF.
Step 22: 3-Oxotetradecanoyl-[acp] <=> (3R)-3-Hydroxytetradecanoyl-[acyl-carrier protein]. (3R)-3-Hydroxytetradecanoyl-[acyl-carrier protein] + NADP+ <=> 3-Oxotetradecanoyl-[acp] + NADPH + H+ (R04566, EC 1.1.1.100). Catalysed by 3-oxoacyl-[acyl-carrier protein] reductase: CE140_06145.
Step 23: (3R)-3-Hydroxytetradecanoyl-[acyl-carrier protein] <=> trans-Tetradec-2-enoyl-[acp]. (3R)-3-Hydroxytetradecanoyl-[acyl-carrier protein] <=> trans-Tetradec-2-enoyl-[acp] + H2O (R04568, EC 4.2.1.59). Catalysed by 3-hydroxyacyl-[acyl-carrier protein] dehydratase / trans-2-decenoyl-[acyl-carrier protein] isomerase: fabA; 3-hydroxyacyl-[acyl-carrier-protein] dehydratase: fabZ.
Step 24: trans-Tetradec-2-enoyl-[acp] <=> Tetradecanoyl-[acp]. Reaction R04966 or R04967.
Step 25: Tetradecanoyl-[acp] + Malonyl-[acyl-carrier protein] <=> 3-Oxohexadecanoyl-[acp]. Tetradecanoyl-[acp] + Malonyl-[acyl-carrier protein] <=> 3-Oxohexadecanoyl-[acp] + CO2 + Acyl-carrier protein (R04968, EC 2.3.1.179). Catalysed by 3-oxoacyl-[acyl-carrier-protein] synthase II: fabF.
Step 26: 3-Oxohexadecanoyl-[acp] <=> (3R)-3-Hydroxypalmitoyl-[acyl-carrier protein]. (3R)-3-Hydroxypalmitoyl-[acyl-carrier protein] + NADP+ <=> 3-Oxohexadecanoyl-[acp] + NADPH + H+ (R04543, EC 1.1.1.100). Catalysed by 3-oxoacyl-[acyl-carrier protein] reductase: CE140_06145.
Step 27: (3R)-3-Hydroxypalmitoyl-[acyl-carrier protein] <=> trans-Hexadec-2-enoyl-[acp]. (3R)-3-Hydroxypalmitoyl-[acyl-carrier protein] <=> trans-Hexadec-2-enoyl-[acp] + H2O (R04544, EC 4.2.1.59). Catalysed by 3-hydroxyacyl-[acyl-carrier protein] dehydratase / trans-2-decenoyl-[acyl-carrier protein] isomerase: fabA; 3-hydroxyacyl-[acyl-carrier-protein] dehydratase: fabZ.
Step 28: trans-Hexadec-2-enoyl-[acp] <=> Hexadecanoyl-[acp]. Reaction R04969 or R04970.

Pimeloyl-ACP biosynthesis, BioC-BioH pathway, malonyl-ACP => pimeloyl-ACP (module M00572, complete in this genome)
Step 1: Malonyl-[acyl-carrier protein] <=> Malonyl-[acp] methyl ester. S-Adenosyl-L-methionine + Malonyl-[acyl-carrier protein] <=> S-Adenosyl-L-homocysteine + Malonyl-[acp] methyl ester (R09543, EC 2.1.1.197). Catalysed by malonyl-CoA O-methyltransferase: bioC (CE140_25915).
Step 2: Malonyl-[acp] methyl ester <=> 3-Ketoglutaryl-[acp] methyl ester. Malonyl-[acp] methyl ester + Malonyl-[acyl-carrier protein] <=> 3-Ketoglutaryl-[acp] methyl ester + CO2 + Acyl-carrier protein (R10115, EC 2.3.1.179). Catalysed by 3-oxoacyl-[acyl-carrier-protein] synthase II: fabF.
Step 3: 3-Ketoglutaryl-[acp] methyl ester <=> 3-Hydroxyglutaryl-[acp] methyl ester. 3-Ketoglutaryl-[acp] methyl ester + NADPH + H+ <=> 3-Hydroxyglutaryl-[acp] methyl ester + NADP+ (R10116, EC 1.1.1.100). Catalysed by 3-oxoacyl-[acyl-carrier protein] reductase: CE140_06145.
Step 4: 3-Hydroxyglutaryl-[acp] methyl ester <=> Enoylglutaryl-[acp] methyl ester. 3-Hydroxyglutaryl-[acp] methyl ester <=> Enoylglutaryl-[acp] methyl ester + H2O (R10117, EC 4.2.1.59). Catalysed by 3-hydroxyacyl-[acyl-carrier-protein] dehydratase: fabZ.
Step 5: Enoylglutaryl-[acp] methyl ester <=> Glutaryl-[acp] methyl ester. Reaction R10118.
Step 6: Glutaryl-[acp] methyl ester <=> 3-Ketopimeloyl-[acp] methyl ester. Glutaryl-[acp] methyl ester + Malonyl-[acyl-carrier protein] <=> 3-Ketopimeloyl-[acp] methyl ester + CO2 + Acyl-carrier protein (R10119, EC 2.3.1.179). Catalysed by 3-oxoacyl-[acyl-carrier-protein] synthase II: fabF.
Step 7: 3-Ketopimeloyl-[acp] methyl ester <=> 3-Hydroxypimeloyl-[acp] methyl ester. 3-Ketopimeloyl-[acp] methyl ester + NADPH + H+ <=> 3-Hydroxypimeloyl-[acp] methyl ester + NADP+ (R10120, EC 1.1.1.100). Catalysed by 3-oxoacyl-[acyl-carrier protein] reductase: CE140_06145.
Step 8: 3-Hydroxypimeloyl-[acp] methyl ester <=> Enoylpimeloyl-[acp] methyl ester. 3-Hydroxypimeloyl-[acp] methyl ester <=> Enoylpimeloyl-[acp] methyl ester + H2O (R10121, EC 4.2.1.59). Catalysed by 3-hydroxyacyl-[acyl-carrier-protein] dehydratase: fabZ.
Step 9: Enoylpimeloyl-[acp] methyl ester <=> Pimeloyl-[acyl-carrier protein] methyl ester. Reaction R10122.
Step 10: Pimeloyl-[acyl-carrier protein] methyl ester <=> Pimeloyl-[acyl-carrier protein]. Reaction R09725.

PreQ1 biosynthesis, GTP => 7-Aminomethyl-7-deazaguanine (module M00988, complete in this genome)
Step 1: GTP <=> Formamidopyrimidine nucleoside triphosphate. GTP + H2O <=> Formamidopyrimidine nucleoside triphosphate (R00428, EC 3.5.4.16). Catalysed by GTP cyclohydrolase IA: folE (CE140_20210), folE (CE140_23050).
Step 2: Formamidopyrimidine nucleoside triphosphate <=> 2,5-Diaminopyrimidine nucleoside triphosphate. Formamidopyrimidine nucleoside triphosphate + H2O <=> 2,5-Diaminopyrimidine nucleoside triphosphate + Formate (R05046, EC 3.5.4.16). Catalysed by GTP cyclohydrolase IA: folE.
Step 3: 2,5-Diaminopyrimidine nucleoside triphosphate <=> 2,5-Diamino-6-(5'-triphosphoryl-3',4'-trihydroxy-2'-oxopentyl)-amino-4-oxopyrimidine (R05048, EC 3.5.4.16). Catalysed by GTP cyclohydrolase IA: folE.
Step 4: 2,5-Diamino-6-(5'-triphosphoryl-3',4'-trihydroxy-2'-oxopentyl)-amino-4-oxopyrimidine <=> 7,8-Dihydroneopterin 3'-triphosphate. 7,8-Dihydroneopterin 3'-triphosphate + H2O <=> 2,5-Diamino-6-(5'-triphosphoryl-3',4'-trihydroxy-2'-oxopentyl)-amino-4-oxopyrimidine (R04639, EC 3.5.4.16). Catalysed by GTP cyclohydrolase IA: folE.
Step 5: 7,8-Dihydroneopterin 3'-triphosphate <=> 6-Carboxy-5,6,7,8-tetrahydropterin. 7,8-Dihydroneopterin 3'-triphosphate + H2O <=> 6-Carboxy-5,6,7,8-tetrahydropterin + Acetaldehyde + Triphosphate (R09959, EC 4.1.2.50). Catalysed by 6-pyruvoyltetrahydropterin/6-carboxytetrahydropterin synthase: queD (CE140_00255).
Step 6: 6-Carboxy-5,6,7,8-tetrahydropterin <=> 7-Carboxy-7-carbaguanine. Reaction R10002.
Step 7: 7-Carboxy-7-carbaguanine <=> 7-Cyano-7-carbaguanine. 2 ATP + Ammonia + 7-Carboxy-7-carbaguanine <=> 2 AMP + 2 Diphosphate + 7-Cyano-7-carbaguanine (R09978, EC 6.3.4.20). Catalysed by 7-cyano-7-deazaguanine synthase: queC (CE140_21550).
Step 8: 7-Cyano-7-carbaguanine <=> 7-Aminomethyl-7-carbaguanine. Reaction R07605.

Methylcitrate cycle (module M00982, complete in this genome)
Step 1: Oxaloacetate + Propanoyl-CoA <=> 2-Methylcitrate. 2-Methylcitrate + CoA <=> Propanoyl-CoA + Oxaloacetate + H2O (R00931, EC 2.3.3.5). Catalysed by 2-methylcitrate synthase: CE140_19030.
Step 2: 2-Methylcitrate <=> 2-Methyl-trans-aconitate. 2-Methylcitrate <=> 2-Methyl-trans-aconitate + H2O (R11263, EC 4.2.1.117). Catalysed by 2-methylcitrate dehydratase (2-methyl-trans-aconitate forming): acnD (CE140_19025).
Step 3: 2-Methyl-trans-aconitate <=> (Z)-But-2-ene-1,2,3-tricarboxylate (R11264, EC 5.3.3.-). Catalysed by 2-methylaconitate isomerase: prpF (CE140_19020).
Step 4: (Z)-But-2-ene-1,2,3-tricarboxylate <=> (2S,3R)-3-Hydroxybutane-1,2,3-tricarboxylate. (2S,3R)-3-Hydroxybutane-1,2,3-tricarboxylate <=> (Z)-But-2-ene-1,2,3-tricarboxylate + H2O (R04425, EC 4.2.1.99). Catalysed by aconitate hydratase 2 / 2-methylisocitrate dehydratase: acnB (CE140_03220); aconitate hydratase A / 2-methylisocitrate dehydratase: acnA (CE140_10625).
Step 5: (2S,3R)-3-Hydroxybutane-1,2,3-tricarboxylate <=> Succinate. Reaction R00409.
Step 6: Succinate <=> Fumarate. Quinone + Succinate <=> Hydroquinone + Fumarate (R02164, EC 1.3.5.1). Catalysed by succinate dehydrogenase iron-sulfur subunit: sdhB (CE140_20020); succinate dehydrogenase cytochrome b subunit: sdhC (CE140_20035); succinate dehydrogenase membrane anchor subunit: sdhD (CE140_20030).
Step 7: Fumarate <=> (S)-Malate. Reaction R01082.
Step 8: (S)-Malate <=> Oxaloacetate. (S)-Malate + Quinone <=> Oxaloacetate + Hydroquinone (R00361, EC 1.1.5.4). Catalysed by malate dehydrogenase (quinone): mqo (CE140_06710), mqo (CE140_23200).

Histidine biosynthesis, PRPP => histidine (module M00026, complete in this genome)
Step 1: 5-Phospho-alpha-D-ribose 1-diphosphate <=> 1-(5-Phospho-D-ribosyl)-ATP. 1-(5-Phospho-D-ribosyl)-ATP + Diphosphate <=> ATP + 5-Phospho-alpha-D-ribose 1-diphosphate (R01071, EC 2.4.2.17). Catalysed by ATP phosphoribosyltransferase: CE140_15095.
Step 2: 1-(5-Phospho-D-ribosyl)-ATP <=> Phosphoribosyl-AMP. 1-(5-Phospho-D-ribosyl)-ATP + H2O <=> Phosphoribosyl-AMP + Diphosphate (R04035, EC 3.6.1.31). Catalysed by phosphoribosyl-ATP pyrophosphohydrolase: CE140_17640.
Step 3: Phosphoribosyl-AMP <=> 5-(5-Phospho-D-ribosylaminoformimino)-1-(5-phosphoribosyl)-imidazole-4-carboxamide. Reaction R04037.
Step 4: 5-(5-Phospho-D-ribosylaminoformimino)-1-(5-phosphoribosyl)-imidazole-4-carboxamide <=> N-(5'-Phospho-D-1'-ribulosylformimino)-5-amino-1-(5''-phospho-D-ribosyl)-4-imidazolecarboxamide. Reaction R04640.
Step 5: N-(5'-Phospho-D-1'-ribulosylformimino)-5-amino-1-(5''-phospho-D-ribosyl)-4-imidazolecarboxamide <=> D-erythro-1-(Imidazol-4-yl)glycerol 3-phosphate. N-(5'-Phospho-D-1'-ribulosylformimino)-5-amino-1-(5''-phospho-D-ribosyl)-4-imidazolecarboxamide + L-Glutamine <=> D-erythro-1-(Imidazol-4-yl)glycerol 3-phosphate + 1-(5'-Phosphoribosyl)-5-amino-4-imidazolecarboxamide + L-Glutamate (R04558, EC 4.3.2.10). Catalysed by imidazole glycerol-phosphate synthase subunit HisH: hisH (CE140_11520), hisH (CE140_17930).
Step 6: D-erythro-1-(Imidazol-4-yl)glycerol 3-phosphate <=> 3-(Imidazol-4-yl)-2-oxopropyl phosphate. Reaction R03457.
Step 7: 3-(Imidazol-4-yl)-2-oxopropyl phosphate <=> L-Histidinol phosphate. Reaction R03243.
Step 8: L-Histidinol phosphate <=> L-Histidinol. Reaction R03013.
Step 9: L-Histidinol <=> L-Histidinal. L-Histidinol + NAD+ <=> L-Histidinal + NADH + H+ (R03012, EC 1.1.1.23). Catalysed by histidinol dehydrogenase: hisD (CE140_15090).
Step 10: L-Histidinal <=> L-Histidine. L-Histidinal + H2O + NAD+ <=> L-Histidine + NADH + H+ (R01163, EC 1.1.1.23). Catalysed by histidinol dehydrogenase: hisD.

Gluconeogenesis, oxaloacetate => fructose-6P (module M00003, complete in this genome)
Step 1: Oxaloacetate <=> Phosphoenolpyruvate. Reaction R00431 or R00726 or R00341.
Step 2: Phosphoenolpyruvate <=> 2-Phospho-D-glycerate. Reaction R00658.
Step 3: 2-Phospho-D-glycerate <=> 3-Phospho-D-glycerate. Reaction R01518.
Step 4: 3-Phospho-D-glycerate <=> 3-Phospho-D-glyceroyl phosphate. ATP + 3-Phospho-D-glycerate <=> ADP + 3-Phospho-D-glyceroyl phosphate (R01512, EC 2.7.2.3). Catalysed by phosphoglycerate kinase: pgk (CE140_26355).
Step 5: 3-Phospho-D-glyceroyl phosphate <=> D-Glyceraldehyde 3-phosphate. D-Glyceraldehyde 3-phosphate + Orthophosphate + NAD+ <=> 3-Phospho-D-glyceroyl phosphate + NADH + H+ (R01061, EC 1.2.1.12). Catalysed by glyceraldehyde 3-phosphate dehydrogenase (phosphorylating): gap (CE140_10495), gap (CE140_13420).
Step 6: D-Glyceraldehyde 3-phosphate <=> Glycerone phosphate (R01015, EC 5.3.1.1). Catalysed by triosephosphate isomerase (TIM): CE140_15570.
Step 7: Glycerone phosphate + D-Glyceraldehyde 3-phosphate <=> D-Fructose 1,6-bisphosphate. D-Fructose 1,6-bisphosphate <=> Glycerone phosphate + D-Glyceraldehyde 3-phosphate (R01068, EC 4.1.2.13). Catalysed by fructose-bisphosphate aldolase, class II: fba (CE140_26340).
Step 8: D-Fructose 1,6-bisphosphate <=> D-Fructose 6-phosphate. D-Fructose 1,6-bisphosphate + H2O <=> D-Fructose 6-phosphate + Orthophosphate (R00762, EC 3.1.3.11). Catalysed by fructose-1,6-bisphosphatase I: CE140_17790.

Pentose phosphate pathway, oxidative phase, glucose-6P => ribulose-5P (module M00006, complete in this genome)
Step 1: beta-D-Glucose 6-phosphate <=> D-Glucono-1,5-lactone 6-phosphate. beta-D-Glucose 6-phosphate + NADP+ <=> D-Glucono-1,5-lactone 6-phosphate + NADPH + H+ (R02736, EC 1.1.1.363, 1.1.1.49). Catalysed by glucose-6-phosphate 1-dehydrogenase: CE140_06535. Alternatively: beta-D-Glucose 6-phosphate + NAD+ <=> D-Glucono-1,5-lactone 6-phosphate + NADH + H+ (R10907, EC 1.1.1.363). Catalysed by glucose-6-phosphate 1-dehydrogenase: CE140_06535.
Step 2: D-Glucono-1,5-lactone 6-phosphate <=> 6-Phospho-D-gluconate. D-Glucono-1,5-lactone 6-phosphate + H2O <=> 6-Phospho-D-gluconate (R02035, EC 3.1.1.31). Catalysed by 6-phosphogluconolactonase: pgl (CE140_13350); 6-phosphogluconolactonase: CE140_03440.
Step 3: 6-Phospho-D-gluconate <=> D-Ribulose 5-phosphate. 6-Phospho-D-gluconate + NADP+ <=> D-Ribulose 5-phosphate + CO2 + NADPH + H+ (R01528, EC 1.1.1.44). Catalysed by 6-phosphogluconate dehydrogenase: gnd (CE140_06540). Alternatively: 6-Phospho-D-gluconate + NAD+ <=> D-Ribulose 5-phosphate + CO2 + NADH + H+ (R10221, EC 1.1.1.343). Catalysed by 6-phosphogluconate dehydrogenase: gnd.

Lysine biosynthesis, succinyl-DAP pathway, aspartate => lysine (module M00016, complete in this genome)
Step 1: L-Aspartate <=> 4-Phospho-L-aspartate. Reaction R00480.
Step 2: 4-Phospho-L-aspartate <=> L-Aspartate 4-semialdehyde. L-Aspartate 4-semialdehyde + Orthophosphate + NADP+ <=> 4-Phospho-L-aspartate + NADPH + H+ (R02291, EC 1.2.1.11). Catalysed by aspartate-semialdehyde dehydrogenase: asd (CE140_00415).
Step 3: L-Aspartate 4-semialdehyde <=> (2S,4S)-4-Hydroxy-2,3,4,5-tetrahydrodipicolinate. L-Aspartate 4-semialdehyde + Pyruvate <=> (2S,4S)-4-Hydroxy-2,3,4,5-tetrahydrodipicolinate + H2O (R10147, EC 4.3.3.7). Catalysed by 4-hydroxy-tetrahydrodipicolinate synthase: CE140_01025.
Step 4: (2S,4S)-4-Hydroxy-2,3,4,5-tetrahydrodipicolinate <=> 2,3,4,5-Tetrahydrodipicolinate. Reaction R04198 or R04199.
Step 5: 2,3,4,5-Tetrahydrodipicolinate <=> N-Succinyl-2-L-amino-6-oxoheptanedioate. Succinyl-CoA + 2,3,4,5-Tetrahydrodipicolinate + H2O <=> CoA + N-Succinyl-2-L-amino-6-oxoheptanedioate (R04365, EC 2.3.1.117). Catalysed by 2,3,4,5-tetrahydropyridine-2,6-dicarboxylate N-succinyltransferase: dapD (CE140_14205).
Step 6: N-Succinyl-2-L-amino-6-oxoheptanedioate <=> N-Succinyl-LL-2,6-diaminoheptanedioate. Reaction R04475.
Step 7: N-Succinyl-LL-2,6-diaminoheptanedioate <=> LL-2,6-Diaminoheptanedioate. Reaction R02734.
Step 8: LL-2,6-Diaminoheptanedioate <=> meso-2,6-Diaminoheptanedioate (R02735, EC 5.1.1.7). Catalysed by diaminopimelate epimerase: CE140_00235.
Step 9: meso-2,6-Diaminoheptanedioate <=> L-Lysine. meso-2,6-Diaminoheptanedioate <=> L-Lysine + CO2 (R00451, EC 4.1.1.20). Catalysed by diaminopimelate decarboxylase: lysA (CE140_27490).

Citrate cycle, first carbon oxidation, oxaloacetate => 2-oxoglutarate (module M00010, complete in this genome)
Step 1: Oxaloacetate + Acetyl-CoA <=> Citrate. Citrate + CoA <=> Acetyl-CoA + H2O + Oxaloacetate (R00351, EC 2.3.3.1, 2.3.3.5). Catalysed by citrate synthase: gltA (CE140_20040); 2-methylcitrate synthase: CE140_19030.
